One subsystem of AGORA2 Staphylococcus caprae C87, a genome-scale metabolic model of Staphylococcus caprae C87, version 2.01: 28 reactions and 40 genes.

- 1-Pyrroline-4-hydroxy-2-carboxylate + H2O + H+ <=> 2,5-Dioxopentanoate + Ammonium in the cytosol. 1-Pyrroline-4-hydroxy-2-carboxylate aminohydrolase (decyclizing) (EC 3.5.4.22), encoded by g.1456.peg.629.
- Allophanate + H2O + 3 H+ => 2 CO2 + 2 Ammonium in the cytosol. allophanate hydrolase (EC 3.5.1.54), encoded by (g.1456.peg.683 or g.1456.peg.1724) and (g.1456.peg.1932 or g.1456.peg.659).
- 4-Guanidinobutanamide + H2O => 4-Guanidinobutanoate + Ammonium in the cytosol. amidase (EC 3.5.1.4), encoded by g.1456.peg.65 or g.1456.peg.1335.
- H2O + 2-Phenylacetamide => Ammonium + phenylacetate in the cytosol. amidase (EC 3.5.1.4), encoded by g.1456.peg.65 or g.1456.peg.1335.
- Acetamide + H2O => Acetate + Ammonium in the cytosol. amidase (EC 3.5.1.4), encoded by g.1456.peg.1335 or g.1456.peg.65.
- Acrylamide + H2O => acrylate + Ammonium in the cytosol. amidase (EC 3.5.1.4), encoded by g.1456.peg.65 or g.1456.peg.1335.
- L-arginine + H2O => L-citrulline + Ammonium in the cytosol. Arginine deiminase (EC 3.5.3.6), encoded by (g.1456.peg.1434 or g.1456.peg.1572 or g.1456.peg.1682) or (g.1456.peg.1434 or g.1456.peg.1572 or g.1456.peg.1682).
- L-arginine + H+ => agmatinium(2+) + CO2 in the cytosol. arginine decarboxylase (EC 4.1.1.19), encoded by g.1456.peg.1275 or g.1456.peg.1965.
- ATP + CO2 + Ammonium => ADP + Carbamoyl phosphate + 2 H+ in the cytosol. Carbamate kinase, encoded by g.1456.peg.1777 or g.1456.peg.1768 or g.1456.peg.1914 or g.1456.peg.1680.
- N(2)-acetyl-L-ornithine + Carbamoyl phosphate => N-Acetyl-L-citrulline + phosphate in the cytosol. N-acetylornithine carbamoyltransferase (EC 2.1.3.9), encoded by 435838.3.peg.2230 or 435838.3.peg.2231 or 435838.3.peg.2377 or 435838.3.peg.259.
- 2-Oxoglutarate + erythro-4-hydroxy-L-glutamate(1-) => 4-hydroxy-2-oxoglutarate(2-) + L-glutamate in the cytosol. L-Erythro-4-Hydroxyglutamate:2-Oxoglutarate Aminotransferase (EC 2.6.1.1), encoded by g.1456.peg.189.
- N(2)-acetyl-L-ornithine + L-glutamate <=> N-acetyl-L-glutamate(2-) + Ornithine in the cytosol. ornithine transacetylase (EC 2.3.1.35), encoded by 435838.3.2242_17.peg.
- Ornithine + Succinate => H2O + N2-Succinyl-L-ornithine in the cytosol. putative succinylornthine synthesis (hypothetical reaction), no gene assigned.
- Ornithine => Ammonium + L-proline in the cytosol. ornithine cyclodeaminase (EC 4.3.1.12), encoded by 435838.3.75.peg.
- NADP+ + L-proline <=> 1-Pyrroline-5-carboxylate + 2 H+ + NADPH in the cytosol. L-ProlineNADP+ 5-oxidoreductase (EC 1.5.1.2), encoded by 435838.3.peg.980.
- NAD+ + L-proline => 1-Pyrroline-5-carboxylate + 2 H+ + NADH in the cytosol. L-ProlineNAD+ 5-Oxidoreductase (EC 1.5.1.2, 1.5.99.8), encoded by g.1456.peg.2032.
- FAD + L-proline => 1-Pyrroline-5-carboxylate + FADH2 + H+ in the cytosol. Proline Dehydrogenase (EC 1.5.-.-, 1.5.99.8), encoded by g.1456.peg.216.
- gamma-glutamyl-gamma-butyraldehyde + H2O + NADP+ <=> gamma-glutamyl-gamma aminobutyric acid + 2 H+ + NADPH in the cytosol. gamma-glutamyl-gamma aminobutyric acid dehydrogenase (EC 1.2.1.-), encoded by g.1456.peg.2162.
- gamma-glutamyl-gamma-butyraldehyde + H2O + NAD+ <=> gamma-glutamyl-gamma aminobutyric acid + 2 H+ + NADH in the cytosol. Gamma-glutamyl-gamma aminobutyric acid dehydrogenase, NAD (EC 1.2.1.-), encoded by g.1456.peg.2162.
- 5-Methylthioadenosine + H2O => 5-Methylthio-D-ribose + Adenine in the cytosol. methylthioadenosine nucleosidase (EC 3.2.2.16), encoded by g.1456.peg.496 and g.1456.peg.496.
- L-arginine + H+ + NADPH + O2 => H2O + NADP+ + N-(omega)-Hydroxyarginine in the cytosol. Nitric Oxide Synthase (Intermediate Forming) (EC 1.14.13.39), encoded by g.1456.peg.451.
- NADPH + 2 N-(omega)-Hydroxyarginine + 2 O2 => 2 L-citrulline + 2 H2O + H+ + NADP+ + 2 Nitric oxide in the cytosol. N-(omega)-Hydroxyarginine,NADPH:oxygen oxidoreductase (nitric-oxide-forming) (EC 1.14.13.165), encoded by g.1456.peg.451.
- trans-4-hydroxy-L-proline + FAD <=> L-1-Pyrroline-3-hydroxy-5-carboxylate + FADH2 + H+ in the cytosol. Proline dehydrogenase (trans-4-Hydroxy-L-proline) (EC 1.5.99.8), encoded by g.1456.peg.216 or g.1456.peg.894.
- 2 H2O + 2 H+ + N2-Succinyl-L-arginine => CO2 + 2 Ammonium + N2-Succinyl-L-ornithine in the cytosol. Succinylarginine dihydrolase (EC 2.6.1.69), encoded by g.1456.peg.1434 or g.1456.peg.1572 or g.1456.peg.1682.
- Acetyl-CoA + Spermidine => N(1)-acetylspermidinium(2+) + CoA + H+ in the cytosol. Spermidine acetyltransferase (EC 2.3.1.57), encoded by g.1456.peg.530 or g.1456.peg.1185.
- Acetyl-CoA + Spermidine => CoA + H+ + N(8)-acetylspermidinium(2+) in the cytosol. Spermidine acetyltransferase (N8) (EC 2.3.1.57, 2.6.1.29), encoded by g.1456.peg.1185 or g.1456.peg.530.
- H2O + N-succinyl-L-citrulline => L-citrulline + H+ + Succinate in the cytosol. N-succinyl-L-citrulline desuccinylase (spontaneous), no gene assigned.
- H2O + 2 H+ + Urea => CO2 + 2 Ammonium in the cytosol. urease (EC 3.5.1.5), encoded by (g.1456.peg.54 and g.1456.peg.765 and g.1456.peg.120) or (g.1456.peg.695 and g.1456.peg.505 and (g.1456.peg.239 or g.1456.peg.745) and g.1456.peg.908).

Subsystem: Arginine and proline metabolism